Reactions with no subsystem in Faecalibacterium taiwanense (part 1 of 3)
Subsystem of faecalibacterium_taiwanense (brovolia/bacmodel), a genome-scale metabolic model of Faecalibacterium taiwanense. It holds 360 reactions and 79 genes.

- H2O [cytosol] + ATP [cytosol] + L-Glutamate [extracellular space] → Phosphate [cytosol] + H+ [cytosol] + ADP [cytosol] + L-Glutamate [cytosol]. ATP phosphohydrolase (polar-amino-acid-importing) (EC 3.6.3.21), encoded by scaffold1_size448814_62 or scaffold6_size222276_76 or scaffold7_size177181_96. MetaNetX MNXR100299.
- L-Glutamate [extracellular space] + H+ [extracellular space] ⇌ H+ [cytosol] + L-Glutamate [cytosol]. GLUt2, encoded by scaffold1_size448814_74.
- L-Glutamate [extracellular space] + Na+ [extracellular space] ⇌ L-Glutamate [cytosol] + Na+ [cytosol]. Na+/glutamate symport, encoded by scaffold1_size448814_74.
- 36.5027 H2O + 0.00443444 TPP + 0.00443444 Riboflavin + 41.3099 ATP + 0.00443444 NADP + 0.302882 L-Glutamate + 0.302882 L-Glutamine + 0.0434227 UTP + 0.00443444 FAD + 0.131708 L-Methionine + 0.00443444 S-Adenosyl-L-methionine + 0.00443444 NAD + 0.00443444 CoA + 0.25153 L-Serine + 0.065235 GTP + 0.172124 L-Aspartate + 0.310489 L-Alanine + 0.475006 Glycine + 0.37563 L-Lysine + 0.172124 L-Asparagine + 0.224427 L-Arginine + 0.0401912 CTP + 0.063239 L-Tryptophan + 0.204457 L-Phenylalanine + 0.128855 L-Tyrosine + 0.216819 L-Threonine + 0.0660919 L-Cysteine + 0.00443444 Tetrahydrofolate + 0.00443444 10-Formyltetrahydrofolate + 0.00443444 5-Methyltetrahydrofolate + 0.403208 L-Leucine + 0.0142772 dATP + 0.00443444 Putrescine + 0.0950963 L-Histidine + 0.357086 L-Valine + 0.186864 L-Proline + 0.0277901 dGTP + 0.00443444 Spermidine + 0.0142772 TTP + 0.313818 L-Isoleucine + 0.0277901 dCTP + 0.00729445 Sulfate + 0.00189232 Bactoprenyl diphosphate + 0.00443444 Heme + 0.00729445 Zn2+ + 0.00729445 Co2+ + 0.00729445 fe3 + 0.00443444 ACP + 0.00729445 Ca2+ + 0.00729445 Cu2+ + 0.00729445 Fe2+ + 0.00729445 K+ + 0.00443444 GSH + 0.00443444 Menaquinone 8 + 0.00443444 2-Demethylmenaquinone 8 + 0.00729445 Mg + 0.00729445 Cl- + 0.00729445 Mn2+ + 0.00443444 Pyridoxal phosphate + 0.00443444 Calomide + 0.00443444 Siroheme + 0.00868943 Phosphatidylglycerol dioctadecanoyl + 0.00868943 Stearoylcardiolipin (B. subtilis) + 0.00868943 Diisoheptadecanoylphosphatidylglycerol + 0.00868943 Isoheptadecanoylcardiolipin (B. subtilis) + 0.00868943 Dianteisoheptadecanoylphosphatidylglycerol + 0.00868943 Anteisoheptadecanoylcardiolipin (B. subtilis) + 0.00868943 phosphatidylethanolamine dioctadecanoyl + 0.00868943 Dianteisoheptadecanoylphosphatidylethanolamine + 0.00868943 Diisoheptadecanoylphosphatidylethanolamine + 0.00189232 tcam + 0.00189232 Peptidoglycan polymer (n subunits) + 0.00189232 glycerol teichoic acid (n=45), linked, unsubstituted + 0.00189232 glycerol teichoic acid (n=45), linked, D-ala substituted + 0.00189232 glycerol teichoic acid (n=45), linked, glucose substituted + 0.00189232 Stearoyllipoteichoic acid (n=24), linked, unsubstituted + 0.00189232 Isoheptadecanoyllipoteichoic acid (n=24), linked, unsubstituted + 0.00189232 Anteisoheptadecanoyllipoteichoic acid (n=24), linked, unsubstituted + 0.00189232 Stearoyllipoteichoic acid (n=24), linked, glucose substituted + 0.00189232 Isoheptadecanoyllipoteichoic acid (n=24), linked, glucose substituted + 0.00189232 Anteisoheptadecanoyllipoteichoic acid (n=24), linked, glucose substituted + 0.00189232 Stearoyllipoteichoic acid (n=24), linked, N-acetyl-D-glucosamine + 0.00189232 Isoheptadecanoyllipoteichoic acid (n=24), linked, N-acetyl-D-glucosamine + 0.00189232 Anteisoheptadecanoyllipoteichoic acid (n=24), linked, N-acetyl-D-glucosamine + 0.00189232 Stearoyllipoteichoic acid (n=24), linked, D-alanine substituted + 0.00189232 Isoheptadecanoyllipoteichoic acid (n=24), linked, D-alanine substituted + 0.00189232 Anteisoheptadecanoyllipoteichoic acid (n=24), linked, D-alanine substituted → 0.285899 PPi + 41.2497 Phosphate + 41.257 H+ + 41.257 ADP + 0.00443444 Dimethylbenzimidazole + 0.00443444 apo-ACP + 0.00443444 Cobinamide + 0.00756929 Peptidoglycan polymer (n-1 subunits) + Biomass in the cytosol. Bacterial Gram-positive biomass reaction, no gene assigned.
- ATP + Cobinamide ⇌ Triphosphate + Adenosyl cobinamide in the cytosol. ATP:cobinamide Cobeta-adenosyltransferase (EC 2.5.1.17), no gene assigned.
- ATP + Adenosyl cobinamide → H+ + ADP + Adenosyl cobinamide phosphate in the cytosol. Adenosyl cobinamide kinase (EC 2.7.1.156), no gene assigned. KEGG R05221; MetaNetX MNXR95465.
- GTP + Adenosyl cobinamide phosphate ⇌ PPi + Adenosylcobinamide-GDP in the cytosol. Adenosyl cobinamide phosphate guanyltransferase (EC 2.7.7.62), no gene assigned. KEGG R05222; MetaNetX MNXR95216.
- alpha-Ribazole + Adenosylcobinamide-GDP ⇌ H+ + GMP + Calomide in the cytosol. Adenosylcobalamin 5'-phosphate synthase (EC 2.7.8.26), no gene assigned. KEGG R05223; MetaNetX MNXR95469.
- H+ + ATP + GMP ⇌ ADP + GDP in the cytosol. ATP:GMP phosphotransferase (EC 2.7.4.8), no gene assigned. KEGG R00332; MetaNetX MNXR100144.
- H2O + GMP → Phosphate + Guanosine in the cytosol. Guanosine 5'-monophosphate phosphohydrolase (EC 3.1.3.5), no gene assigned. KEGG R01227; MetaNetX MNXR100381.
- H+ [extracellular space] + Guanosine [extracellular space] ⇌ H+ [cytosol] + Guanosine [cytosol]. Guanosine ion-coupled transport, encoded by scaffold1_size448814_76.
- H+ [extracellular space] + Guanosine [periplasm] ⇌ H+ [cytosol] + Guanosine [cytosol]. transport of guanosine [extraorganism-cytosol](secondary symport), encoded by scaffold1_size448814_76.
- CoA + apo-ACP ⇌ H+ + ACP + Adenosine 3-5-bisphosphate in the cytosol. CoA:apo-[acyl-carrier-protein] pantetheinephosphotransferase (EC 2.7.8.7), no gene assigned.
- H2O + Adenosine 3-5-bisphosphate → Phosphate + AMP in the cytosol. Adenosine 3',5'-bisphosphate 3'-phosphohydrolase (EC 3.1.3.7), no gene assigned. KEGG R00188; MetaNetX MNXR96321.
- Peptidoglycan polymer (n-1 subunits) + Prenol-45n teichoic acid ⇌ H+ + Undecaprenylphosphate + glycerol teichoic acid (n=45), linked, unsubstituted in the cytosol. Teichoic acid (unsubstituted) export (EC 7.5.2.4), no gene assigned.
- UDP-N-acetylglucosamine + Undecaprenylphosphate ⇌ UMP + Undecaprenyl diphospho N-acetyl-glucosamine in the cytosol. UDP-N-acetyl-D-glucosamine:undecaprenyl-phosphate N-acetyl-D-glucosamine phosphotransferase (EC 2.7.8.33), no gene assigned.
- H2O + UMP → Phosphate + Uridine in the cytosol. Uridine 5'-monophosphate phosphohydrolase (EC 3.1.3.5), no gene assigned. KEGG R00963; MetaNetX MNXR102032.
- H2O + 30 UDP-glucose + 30 UDP-N-acetyl-D-galactosamine ⇌ 30 H+ + 30 UDP + 30 UMP + tcam in the cytosol. TECA4S, no gene assigned.
- UDP-N-acetyl-D-mannosamine + Undecaprenyl diphospho N-acetyl-glucosamine ⇌ UDP + N-Acetyl-beta-D-mannosaminyl-1,4-N-acetyl-D- glucosaminyldiphosphoundecaprenol in the cytosol. UDP-N-acetyl-D-mannosamine:N-acetyl-beta-D-glucosaminyldiphosphoundecaprenol beta-1,4-N-acetylmannosaminyltransferase (EC 2.4.1.187), no gene assigned. MetaNetX MNXR109685.
- 45 CDPglycerol + N-Acetyl-beta-D-mannosaminyl-1,4-N-acetyl-D- glucosaminyldiphosphoundecaprenol ⇌ 45 H+ + 45 CMP + Prenol-45n teichoic acid in the cytosol. CDP-glycerol:poly(glycerophosphate) glycerophosphotransferase (EC 2.7.8.12), no gene assigned.
- 45 ATP + 45 D-Alanine + Prenol-45n teichoic acid → 45 PPi + 90 H+ + 45 AMP + Prenol-45n teichoic acid-alanine substituted in the cytosol. D-alanine-poly(phosphoribitol) ligase (EC 6.1.1.13), no gene assigned.
- Peptidoglycan polymer (n-1 subunits) + Prenol-45n teichoic acid-alanine substituted ⇌ H+ + Undecaprenylphosphate + glycerol teichoic acid (n=45), linked, D-ala substituted in the cytosol. Teichoic acid (D-alanine substituted) export (EC 7.5.2.4), no gene assigned.
- Peptidoglycan polymer (n-1 subunits) + Prenol-45n teichoic acid-glucose substituted ⇌ H+ + Undecaprenylphosphate + glycerol teichoic acid (n=45), linked, glucose substituted in the cytosol. Teichoic acid (glucose substituted) export (EC 7.5.2.4), no gene assigned.
- 45 UDP-glucose + Prenol-45n teichoic acid ⇌ 45 UDP + Prenol-45n teichoic acid-glucose substituted in the cytosol. Poly(glycerol-phosphate) alpha-glucosyltransferase (EC 2.4.1.52), no gene assigned.
- Undecaprenyl-diphospho-N-acetylmuramoyl--N-acetylglucosamine-L-ala-D-glu-meso-2-6-diaminopimeloyl-D-ala-D-ala + Peptidoglycan polymer (n-1 subunits) ⇌ Bactoprenyl diphosphate + Peptidoglycan polymer (n subunits) in the cytosol. Peptidoglycan subunit synthesis, no gene assigned.
- ATP + L-Glutamate + L-Cysteine → Phosphate + H+ + ADP + gamma-Glutamylcysteine in the cytosol. L-Glutamate:L-cysteine gamma-ligase (ADP-forming) (EC 6.3.2.2), no gene assigned. KEGG R00894; MetaNetX MNXR100074.
- ATP + Glycine + gamma-Glutamylcysteine → Phosphate + H+ + ADP + GSH in the cytosol. gamma-L-Glutamyl-L-cysteine:glycine ligase (ADP-forming) (EC 6.3.2.3), no gene assigned. KEGG R00497; MetaNetX MNXR100450.
- Pyruvate + L-Glutamate ⇌ 2-Oxoglutarate + D-Alanine in the cytosol. rxn11174, no gene assigned.
- H+ + 2-Oxoglutarate + Isochorismate → CO2 + Pyruvate + SHCHC in the cytosol. menaquinone biosynthesis protein-related (EC 2.5.1.64, 4.1.1.71, 4.1.3.-), no gene assigned.
- H+ [extracellular space] + Pyruvate [extracellular space] ⇌ H+ [cytosol] + Pyruvate [cytosol]. pyruvate reversible transport via proton symport, encoded by scaffold2_size492260_354.
- SHCHC → H2O + Succinylbenzoate in the cytosol. (1R,6R)-6-hydroxy-2-succinylcyclohexa-2,4-diene-1-carboxylate hydrolyase (2-succinylbenzoate-forming) (EC 4.2.1.113), no gene assigned. KEGG R04031; MetaNetX MNXR108605.
- ATP + CoA + Succinylbenzoate → PPi + H+ + AMP + Succinylbenzoyl-CoA in the cytosol. O-Succinylbenzoate:CoA ligase (AMP-forming) (EC 6.2.1.26), no gene assigned. KEGG R04030; MetaNetX MNXR104612.
- Succinylbenzoyl-CoA → CoA + 1-4-Dihydroxy-2-naphthoate in the cytosol. O-Succinylbenzoyl-CoA 1,4-dihydroxy-2-naphthoate-lyase (EC 4.1.3.36), no gene assigned. KEGG R04150; MetaNetX MNXR102012.
- 1-4-Dihydroxy-2-naphthoate + Farnesylfarnesylgeraniol → PPi + CO2 + 2-Demethylmenaquinol 8 in the cytosol. 1,4-dihydroxy-2-naphthoate octaprenyltransferase (EC 2.5.1.74), no gene assigned.
- S-Adenosyl-L-methionine + 2-Demethylmenaquinol 8 → H+ + S-Adenosyl-homocysteine + Menaquinol 8 in the cytosol. S-adenosylmethione:2-demthylmenaquinole methyltransferase (menaquinone 8) (EC 2.1.1.163), no gene assigned.
- H2O + S-Adenosyl-homocysteine ⇌ Homocysteine + Adenosine in the cytosol. S-Adenosyl-L-homocysteine hydrolase (EC 3.3.1.1), no gene assigned. KEGG R00192; MetaNetX MNXR95492.
- H+ [extracellular space] + Adenosine [extracellular space] ⇌ H+ [cytosol] + Adenosine [cytosol]. ADNt2r, encoded by scaffold1_size448814_70 or scaffold2_size492260_251. MetaNetX MNXR95461.
- H+ [extracellular space] + Adenosine [periplasm] ⇌ H+ [cytosol] + Adenosine [cytosol]. transport of adenosine [extraorganism-cytosol](secondary symport), encoded by scaffold1_size448814_70 or scaffold2_size492260_251.
- 2 S-Adenosyl-L-methionine + UroporphyrinogenIII ⇌ H+ + 2 S-Adenosyl-homocysteine + Precorrin 2 in the cytosol. S-Adenosyl-L-methionine:uroporphyrin-III C-methyltransferase (EC 2.1.1.107), no gene assigned. KEGG R03194; MetaNetX MNXR105137.
- NAD + Precorrin 2 → 2 H+ + NADH + Sirohydrochlorin in the cytosol. S-Adenosyl-L-methionine:uroporphyrin-III C-methyltransferase (EC 1.3.1.76), no gene assigned. KEGG R03947; MetaNetX MNXR104373.
- Fe2+ + Sirohydrochlorin → 2 H+ + Siroheme in the cytosol. S-Adenosyl-L-methionine:uroporphyrin-III C-methyltransferase (EC 4.99.1.4), no gene assigned. KEGG R02864; MetaNetX MNXR104375.
- 2-Oxoglutarate + NAD + CoA → CO2 + NADH + Succinyl-CoA in the cytosol. 2-Oxoglutarate dehydrogenase complex (EC 1.8.1.4), no gene assigned. KEGG R08549; MetaNetX MNXR95655.
- H+ + Glycine + Succinyl-CoA → CO2 + CoA + 5-Aminolevulinate in the cytosol. Succinyl-CoA:glycine C-succinyl-transferase(decarboxylating) (EC 2.3.1.37), no gene assigned. KEGG R00830; MetaNetX MNXR95695.
- 2 5-Aminolevulinate → 2 H2O + H+ + Porphobilinogen in the cytosol. 5-aminolevulinate hydro-lyase (adding 5-aminolevulinate and cyclizing; porphobilinogen-forming) (EC 4.2.1.24), no gene assigned. KEGG R00036; MetaNetX MNXR103095.
- H2O + 4 Porphobilinogen → 4 NH3 + Hydroxymethylbilane in the cytosol. porphobilinogen:(4-[2-carboxyethyl]-3-[carboxymethyl]pyrrol-2-yl)methyltransferase (hydrolysing) (EC 2.5.1.61, 4.3.1.8), no gene assigned. KEGG R00084; MetaNetX MNXR100658.
- Hydroxymethylbilane ⇌ H2O + UroporphyrinogenIII in the cytosol. Hydroxymethylbilane hydro-lyase(cyclizing) (EC 4.2.1.75), no gene assigned. KEGG R03165; MetaNetX MNXR105139.
- 4 H+ + UroporphyrinogenIII → 4 CO2 + CoproporphyrinogenIII in the cytosol. Uroporphyrinogen-III carboxy-lyase (EC 4.1.1.37), no gene assigned. KEGG R03197; MetaNetX MNXR105140.
- 2 S-Adenosyl-L-methionine + CoproporphyrinogenIII → 2 CO2 + 2 L-Methionine + 2 5'-Deoxyadenosine + ProtoporphyrinogenIX in the cytosol. coproporphyrinogen-III:S-adenosyl-L-methionine oxidoreductase(decarboxylating) (EC 1.3.98.3), no gene assigned. KEGG R06895; MetaNetX MNXR96881.
- 3 Fumarate + ProtoporphyrinogenIX → 3 Succinate + Protoporphyrin in the cytosol. protoporphyrinogen oxidase (anaerobic) (EC 1.3.3.4), no gene assigned.
- 2 H+ [extracellular space] + Succinate [extracellular space] ⇌ 2 H+ [cytosol] + Succinate [cytosol]. Transport of succinate, extracellular (EC 2.A.56.-.-), encoded by scaffold2_size492260_420 or scaffold5_size311984_117 or scaffold5_size311984_273 or scaffold6_size222276_100.
- Succinate [cytosol] + H+ [extracellular space] → H+ [cytosol] + Succinate [extracellular space]. succinate transport out via proton antiport (periplasm), encoded by scaffold2_size492260_420 or scaffold5_size311984_117 or scaffold5_size311984_273 or scaffold6_size222276_100.
- H2O [cytosol] + ATP [cytosol] + Succinate [extracellular space] → Phosphate [cytosol] + H+ [cytosol] + ADP [cytosol] + Succinate [cytosol]. Succinate transport via ABC system, encoded by scaffold4_size319973_294.
- Fe2+ + Protoporphyrin ⇌ 2 H+ + Heme in the cytosol. protoheme ferro-lyase (protoporphyrin-forming) (EC 4.99.1.1), no gene assigned.
- H2O [cytosol] + ATP [cytosol] + Heme [cytosol] → Phosphate [cytosol] + H+ [cytosol] + ADP [cytosol] + Heme [extracellular space]. heme-transporting ATPase (EC 3.6.3.41), encoded by scaffold8_size144476_68.
- H2O [cytosol] + ATP [cytosol] + Heme [extracellular space] → Phosphate [cytosol] + H+ [cytosol] + ADP [cytosol] + Heme [cytosol]. Heme transport via ABC system, encoded by scaffold8_size144476_68.
- Phosphate + 5'-Deoxyadenosine → Adenine + 5-Deoxyribose-1-phosphate in the cytosol. 5-deoxyadenosine phosphorylase, no gene assigned.
- 5-Deoxyribose-1-phosphate ⇌ 5-deoxy-D-ribulose-1-phosphate-c0 in the cytosol. S-methyl-5-thioribose-1-phosphate isomerase, no gene assigned.
- 5-deoxy-D-ribulose-1-phosphate-c0 ⇌ Acetaldehyde + Glycerone-phosphate in the cytosol. 5-deoxyribulose-1-phosphate aldolase, no gene assigned.
- Acetaldehyde [cytosol] ⇌ Acetaldehyde [extracellular space]. acetaldehyde transport via diffusion (extracellular to periplasm), no gene assigned.
- Iminoaspartate + Glycerone-phosphate → 2 H2O + Phosphate + Quinolinate in the cytosol. glycerone phosphate:iminosuccinate alkyltransferase (cyclizing) (EC 2.5.1.72), no gene assigned. KEGG R04292; MetaNetX MNXR103400.
- H+ + PRPP + Quinolinate → PPi + CO2 + Nicotinate ribonucleotide in the cytosol. Nicotinate-nucleotide:pyrophosphate phosphoribosyltransferase (carboxylating) (EC 2.4.2.19), no gene assigned. KEGG R03348; MetaNetX MNXR101980.
- ATP + Nicotinate ribonucleotide ⇌ PPi + Deamido-NAD in the cytosol. ATP:nicotinamide-nucleotide adenylyltransferase (EC 2.7.7.18), no gene assigned. KEGG R03005; MetaNetX MNXR101978.
- 2-Oxoglutarate + Putrescine → L-Glutamate + 4-Aminobutanal in the cytosol. putrescine:2-oxoglutarate aminotransferase (EC 2.6.1.82), no gene assigned. KEGG R01155; MetaNetX MNXR103337.
- H2O + NADP + 4-Aminobutanal → 2 H+ + NADPH + GABA in the cytosol. 4-Aminobutyraldehyde:NAD+ oxidoreductase (EC 1.2.1.3), no gene assigned. KEGG R01986; MetaNetX MNXR94991.
- H+ [extracellular space] + GABA [extracellular space] ⇌ H+ [cytosol] + GABA [cytosol]. Proline-specific permease, no gene assigned. MetaNetX MNXR94994.
- 24 ATP + 24 D-Alanine + Stearoyllipoteichoic acid (n=24), linked, unsubstituted → 24 PPi + 48 H+ + 24 AMP + Stearoyllipoteichoic acid (n=24), linked, D-alanine substituted in the cytosol. stearoyl-lipoteichoic acid synthesis (n=24), unlinked, D-alanine substituted, no gene assigned.
- 24 ATP + 24 D-Alanine + Isoheptadecanoyllipoteichoic acid (n=24), linked, unsubstituted → 24 PPi + 48 H+ + 24 AMP + Isoheptadecanoyllipoteichoic acid (n=24), linked, D-alanine substituted in the cytosol. isoheptadecanoyl-lipoteichoic acid synthesis (n=24), unlinked, D-alanine substituted, no gene assigned.
- 24 ATP + 24 D-Alanine + Anteisoheptadecanoyllipoteichoic acid (n=24), linked, unsubstituted → 24 PPi + 48 H+ + 24 AMP + Anteisoheptadecanoyllipoteichoic acid (n=24), linked, D-alanine substituted in the cytosol. anteisoheptadecanoyl-lipoteichoic acid synthesis (n=24), unlinked, D-alanine substituted, no gene assigned.
- H2O [cytosol] + ATP [cytosol] + D-Glucose [extracellular space] → Phosphate [cytosol] + H+ [cytosol] + D-Glucose [cytosol] + ADP [cytosol]. D-Glucose-ABC transport (EC 7.5.2.-), encoded by scaffold1_size448814_70 or scaffold2_size492260_251 or scaffold5_size311984_191. MetaNetX MNXR100236.
- H2O [cytosol] + ATP [cytosol] + L-Aspartate [extracellular space] → Phosphate [cytosol] + H+ [cytosol] + ADP [cytosol] + L-Aspartate [cytosol]. ATP phosphohydrolase (polar-amino-acid-importing) (EC 3.6.3.21), encoded by scaffold1_size448814_62 or scaffold6_size222276_76 or scaffold7_size177181_96. MetaNetX MNXR96103.
- L-Aspartate [extracellular space] + H+ [extracellular space] ⇌ H+ [cytosol] + L-Aspartate [cytosol]. Aspartate-H+ symport, no gene assigned.
- H2O [cytosol] + ATP [cytosol] + L-Arginine [extracellular space] → Phosphate [cytosol] + H+ [cytosol] + ADP [cytosol] + L-Arginine [cytosol]. ATP phosphohydrolase (polar-amino-acid-importing) (EC 3.6.3.21, 3.A.1.3.-), encoded by scaffold1_size448814_62 or scaffold3_size318724_32 or scaffold6_size222276_76 or scaffold7_size177181_96. MetaNetX MNXR95952.
- H2O [cytosol] + ATP [cytosol] + Ornithine [extracellular space] → Phosphate [cytosol] + H+ [cytosol] + ADP [cytosol] + Ornithine [cytosol]. ornithine transport via ABC system (EC 3.6.3.21), encoded by scaffold1_size448814_62 or scaffold3_size318724_32 or scaffold6_size222276_76 or scaffold7_size177181_96. MetaNetX MNXR102222.
- H2O [cytosol] + ATP [cytosol] + Glycerol-3-phosphate [extracellular space] → Phosphate [cytosol] + H+ [cytosol] + ADP [cytosol] + Glycerol-3-phosphate [cytosol]. ATP phosphohydrolase (glycerol-3-phosphate-importing) (EC 3.6.3.20, 7.6.2.j), encoded by scaffold2_size492260_426 or scaffold5_size311984_191. MetaNetX MNXR100320.
- CTP + Glycerol-3-phosphate ⇌ PPi + CDPglycerol in the cytosol. CTP:sn-glycerol-3-phosphate cytidylyltransferase (EC 2.7.7.39), no gene assigned. KEGG R00856; MetaNetX MNXR99872.
- 24 CDPglycerol + Diglucosyl-1,2 distearoylglycerol ⇌ 24 H+ + 24 CMP + Stearoyllipoteichoic acid (n=24), linked, unsubstituted in the cytosol. stearoyl-lipoteichoic acid synthesis (n=24), linked, unsubstituted (EC 2.7.8.12), no gene assigned.
- 24 UDP-glucose + Stearoyllipoteichoic acid (n=24), linked, unsubstituted ⇌ 24 UDP + Stearoyllipoteichoic acid (n=24), linked, glucose substituted in the cytosol. stearoyl-lipoteichoic acid synthesis (n=24), linked, glucose substituted (EC 2.4.1.52), no gene assigned.
- 24 UDP-N-acetylglucosamine + Stearoyllipoteichoic acid (n=24), linked, unsubstituted ⇌ 24 UDP + Stearoyllipoteichoic acid (n=24), linked, N-acetyl-D-glucosamine in the cytosol. stearoyl-lipoteichoic acid synthesis (n=24), linked, N-acetylglucosamine substituted (EC 2.7.8.-), no gene assigned.
- 24 CDPglycerol + Diglucosyl-1,2 diisoheptadecanoylglycerol ⇌ 24 H+ + 24 CMP + Isoheptadecanoyllipoteichoic acid (n=24), linked, unsubstituted in the cytosol. isoheptadecanoyl-lipoteichoic acid synthesis (n=24), linked, unsubstituted (EC 2.7.8.12), no gene assigned.
- 24 UDP-glucose + Isoheptadecanoyllipoteichoic acid (n=24), linked, unsubstituted ⇌ 24 UDP + Isoheptadecanoyllipoteichoic acid (n=24), linked, glucose substituted in the cytosol. isoheptadecanoyl-lipoteichoic acid synthesis (n=24), linked, glucose substituted (EC 2.4.1.52), no gene assigned.
- 24 UDP-N-acetylglucosamine + Isoheptadecanoyllipoteichoic acid (n=24), linked, unsubstituted ⇌ 24 UDP + Isoheptadecanoyllipoteichoic acid (n=24), linked, N-acetyl-D-glucosamine in the cytosol. isoheptadecanoyl-lipoteichoic acid synthesis (n=24), linked, N-acetylglucosamine substituted (EC 2.7.8.-), no gene assigned.
- 24 CDPglycerol + Diglucosyl-1,2 dianteisoheptadecanoylglycerol ⇌ 24 H+ + 24 CMP + Anteisoheptadecanoyllipoteichoic acid (n=24), linked, unsubstituted in the cytosol. anteisoheptadecanoyl-lipoteichoic acid synthesis (n=24), linked, unsubstituted (EC 2.7.8.12), no gene assigned.
- 24 UDP-glucose + Anteisoheptadecanoyllipoteichoic acid (n=24), linked, unsubstituted ⇌ 24 UDP + Anteisoheptadecanoyllipoteichoic acid (n=24), linked, glucose substituted in the cytosol. anteisoheptadecanoyl-lipoteichoic acid synthesis (n=24), linked, glucose substituted (EC 2.4.1.52), no gene assigned.
- 24 UDP-N-acetylglucosamine + Anteisoheptadecanoyllipoteichoic acid (n=24), linked, unsubstituted ⇌ 24 UDP + Anteisoheptadecanoyllipoteichoic acid (n=24), linked, N-acetyl-D-glucosamine in the cytosol. anteisoheptadecanoyl-lipoteichoic acid synthesis (n=24), linked, N-acetylglucosamine substituted (EC 2.7.8.-), no gene assigned.
- Glycerol-3-phosphate + CDP-1,2-dioctadecanoylglycerol → CMP + Phosphatidylglycerophosphate dioctadecanoyl in the cytosol. Phosphatidylglycerol synthase (n-C18:0) (EC 2.7.8.5), no gene assigned.
- H2O + Phosphatidylglycerophosphate dioctadecanoyl → Phosphate + H+ + Phosphatidylglycerol dioctadecanoyl in the cytosol. phosphatidylglycerol phosphate phosphatase (n-C18:0) (EC 3.1.3.27), no gene assigned.
- 2 Phosphatidylglycerol dioctadecanoyl ⇌ Glycerol + Stearoylcardiolipin (B. subtilis) in the cytosol. stearoyl-cardiolipin synthase, no gene assigned.
- 2 Diisoheptadecanoylphosphatidylglycerol ⇌ Glycerol + Isoheptadecanoylcardiolipin (B. subtilis) in the cytosol. isoheptadecanoyl-cardiolipin synthase, no gene assigned.
- 2 Dianteisoheptadecanoylphosphatidylglycerol ⇌ Glycerol + Anteisoheptadecanoylcardiolipin (B. subtilis) in the cytosol. anteisoheptadecanoyl-cardiolipin synthase, no gene assigned.
- Glycerol-3-phosphate + strcoa → CoA + 1-octadecanoyl-sn-glycerol 3-phosphate in the cytosol. acyl-CoA:sn-glycerol-3-phosphate 1-O-acyltransferase (EC 2.3.1.15), no gene assigned.
- H+ + strcoa + 1-octadecanoyl-sn-glycerol 3-phosphate → CoA + 1,2-dioctadecanoyl-sn-glycerol 3-phosphate in the cytosol. stearoyl-1-acylglycerol-3-phosphate O-acyltransferase (EC 2.3.1.51), no gene assigned.
- CTP + 1,2-dioctadecanoyl-sn-glycerol 3-phosphate → PPi + H+ + CDP-1,2-dioctadecanoylglycerol in the cytosol. CDP-diacylglycerol synthetase (n-C18:0) (EC 2.7.7.41), no gene assigned.
- L-Serine + CDP-1,2-dioctadecanoylglycerol → 2 H+ + CMP + phosphatidylserine dioctadecanoyl in the cytosol. Phosphatidylserine syntase (n-C18:0) (EC 2.7.8.8), no gene assigned.
- 2 H+ + phosphatidylserine dioctadecanoyl → CO2 + phosphatidylethanolamine dioctadecanoyl in the cytosol. Phosphatidylserine decarboxylase (n-C18:0) (EC 4.1.1.65), no gene assigned.
- H2O + 1,2-dioctadecanoyl-sn-glycerol 3-phosphate → Phosphate + H+ + 1,2-Diacyl-sn-glycerol dioctadecanoyl in the cytosol. Phosphatidate phosphatase (n-C18:0) (EC 3.1.3.4), no gene assigned.
- UDP-glucose + 1,2-Diacyl-sn-glycerol dioctadecanoyl ⇌ UDP + Monoglucosyl-1,2 distearoylglycerol in the cytosol. stearoyl-UDP-glucosyltransferase (monoglucosyl), no gene assigned.
- UDP-glucose + Monoglucosyl-1,2 distearoylglycerol ⇌ UDP + Diglucosyl-1,2 distearoylglycerol in the cytosol. stearoyl-UDP-glucosyltransferase (diglucosyl), no gene assigned.
- Glycerol-3-phosphate + fa11coa → CoA + 1-isoheptadecanoyl-sn-glycerol 3-phosphate in the cytosol. isoheptadecanoyl-glycerol-3-phosphate O-acyltransferase (EC 2.3.1.15), no gene assigned.
- fa11coa + 1-isoheptadecanoyl-sn-glycerol 3-phosphate → H+ + CoA + 1,2-diisoheptadecanoyl-sn-glycerol 3-phosphate in the cytosol. isoheptadecanoyl-1-acylglycerol-3-phosphate O-acyltransferase (EC 2.3.1.51), no gene assigned.
- CTP + 1,2-diisoheptadecanoyl-sn-glycerol 3-phosphate ⇌ PPi + H+ + CDP-1,2-diisoheptadecanoylglycerol in the cytosol. isoheptadecanoyl-phosphatidate cytidylyltransferase (EC 2.7.7.41), no gene assigned.
- L-Serine + CDP-1,2-diisoheptadecanoylglycerol → 2 H+ + CMP + Diisoheptadecanoylphosphatidylserine in the cytosol. isoheptadecanoyl-CDPdiacylglycerol-serine O-phosphatidyltransferase (EC 2.7.8.8), no gene assigned.
- 2 H+ + Diisoheptadecanoylphosphatidylserine ⇌ CO2 + Diisoheptadecanoylphosphatidylethanolamine in the cytosol. isoheptadecanoyl-phosphatidylserine decarboxylase (EC 4.1.1.65), no gene assigned.
- Glycerol-3-phosphate + CDP-1,2-diisoheptadecanoylglycerol ⇌ CMP + Diisoheptadecanoylphosphatidylglycerophosphate in the cytosol. isoheptadecanoyl-CDPdiacylglycerol:sn-glycerol-3-phosphate 3-phosphatidyltransferase (EC 2.7.8.5), no gene assigned.
- H2O + Diisoheptadecanoylphosphatidylglycerophosphate → Phosphate + H+ + Diisoheptadecanoylphosphatidylglycerol in the cytosol. isoheptadecanoyl-Phosphatidylglycerophosphate phosphohydrolase (EC 3.1.3.27), no gene assigned.
- H2O + 1,2-diisoheptadecanoyl-sn-glycerol 3-phosphate → Phosphate + H+ + 1,2-Diisoheptadecanoyl-sn-glycerol in the cytosol. isoheptadecanoyl-phosphatidic acid phosphatase (EC 3.1.3.4), no gene assigned.
- UDP-glucose + 1,2-Diisoheptadecanoyl-sn-glycerol ⇌ UDP + Monoglucosyl-1,2 diisoheptadecanoylglycerol in the cytosol. isoheptadecanoyl-UDP-glucosyltransferase (monoglucosyl), no gene assigned.
- UDP-glucose + Monoglucosyl-1,2 diisoheptadecanoylglycerol ⇌ UDP + Diglucosyl-1,2 diisoheptadecanoylglycerol in the cytosol. isoheptadecanoyl-UDP-glucosyltransferase (diglucosyl), no gene assigned.
- Glycerol-3-phosphate + fa12coa → CoA + 1-anteisoheptadecanoyl-sn-glycerol 3-phosphate in the cytosol. anteisoheptadecanoyl-glycerol-3-phosphate O-acyltransferase (EC 2.3.1.15), no gene assigned.
- fa12coa + 1-anteisoheptadecanoyl-sn-glycerol 3-phosphate → H+ + CoA + 1,2-dianteisoheptadecanoyl-sn-glycerol 3-phosphate in the cytosol. anteisoheptadecanoyl-1-acylglycerol-3-phosphate O-acyltransferase (EC 2.3.1.51), no gene assigned.